Methane metabolism in Neisseria gonorrhoeae TCDC-NG08107
Subsystem of 940296.3 (emmamglass/PATHGENN), a genome-scale metabolic model of Neisseria gonorrhoeae TCDC-NG08107. It holds 8 reactions and 9 genes.
The model file names no subsystems; reactions are grouped by the subsystem or pathway that their identifiers have in BiGG, VMH, KEGG or MetaCyc, so a group may be only a fragment of its pathway.
The model names genes by KEGG entries, such as mhaz:BHR79_08810. These are probably homologs, not this organism's own genes.

- Formylmethanofuran + H2O + A ⇌ Methanofuran + CO2 + AH2 in the cytosol. Formylmethanofuran:(acceptor) oxidoreductase (EC 1.2.99.5), encoded by mhaz:BHR79_08810 or has:Halsa_2209.
- H2O + Formylmethanofuran ⇌ Formate + Methanofuran in the cytosol. rxn07849 (EC 1.2.99.5), encoded by mhaz:BHR79_08810 or has:Halsa_2209.
- NADP + Formate → NADPH + CO2 in the cytosol. Formate dehydrogenase (NADP+) (EC 1.17.1.10, 1.2.1.43), encoded by gme:Gmet_3022.
- H2O + S-Formylglutathione ⇌ GSH + Formate + H+ in the cytosol. S-FORMYLGLUTATHIONE-HYDROLASE-RXN (EC 3.1.2.12), encoded by ngk:NGK_1318.
- Glycerone-phosphate + Glyceraldehyde3-phosphate ⇌ D-fructose-1,6-bisphosphate in the cytosol. Fructose-Bisphosphate Aldolase, Putative (EC 4.1.2.13), encoded by ngo:NGO0034.
- H2O + D-fructose-1,6-bisphosphate ⇌ Phosphate + D-fructose-6-phosphate in the cytosol. Fructose-1,6-Bisphosphatase, Putative / D-Fructose-1,6-Bisphosphate 1-Phosphohydrolase, Putative / Fbpase, Putative (EC 3.1.3.11), encoded by ngo:NGO0862.
- S-(Hydroxymethyl)glutathione + NAD ⇌ S-Formylglutathione + NADH + H+ in the cytosol. RXN-2962 (EC 1.-.-.-, 1.1.1.284), encoded by ngk:NGK_1317 or nmz:NMBNZ0533_1293.
- H4MPT + L-Serine ⇌ 5,10-Methylenetetrahydromethanopterin + H2O + Glycine in the cytosol. 5,10-methylenetetrahydromethanopterin:glycine hydroxymethyltransferase (EC 2.1.2.-, 2.1.2.1), encoded by ngk:NGK_0939.